Path2Models BMID000000140245: Naphthalene degradation
Organism: Mycobacterium rhodesiae (strain NBB3)
3 reactions and 7 genes.
The model assigns no subsystems; reactions are grouped by the KEGG pathway of their KEGG reaction, so a group may be only a fragment of its pathway. Arrows are two-way because the pipeline did not curate directions.

reaction | equation | compartment | EC | gene rule | PMID
1-hydroxymethylnaphthalene:NAD+ oxidoreductase | H(+) + NADH(2-) + 1-naphthaldehyde ⇌ (1-naphthyl)methanol + NAD(+) | intracellular | 1.1.1.1 | MycrhN_0370 or MycrhN_2270 or MycrhN_2407 or MycrhN_3021 or MycrhN_4847 or MycrhN_5150 | -
(2-naphthyl)methanol:NAD+ oxidoreductase | H(+) + NADH(2-) + 2-naphthaldehyde ⇌ (2-naphthyl)methanol + NAD(+) | intracellular | 1.1.1.1, 1.1.1.90 | MycrhN_0370 or MycrhN_2270 or MycrhN_2407 or MycrhN_3021 or MycrhN_4847 or MycrhN_5150 | -
2-hydroxy-2H-chromene-2-carboxylate---(3E)-4-(2-hydroxyphenyl)-2-oxobut-3-enoate isomerase | 2-hydroxychromene-2-carboxylate ⇌ (3E)-4-(2-hydroxyphenyl)-2-oxobut-3-enoate | intracellular | 5.99.1.4 | MetaCyc_GI37_69_MONOMER | -